AGORA2 Escherichia coli KTE121: Nucleotide salvage pathway
Organism: Escherichia coli KTE121
4 reactions and 6 genes.

1. Adenine Phosphoribosyltransferase, EC 2.4.2.7, 2.4.2.8
   Adenine + 5-Phospho-alpha-D-ribose 1-diphosphate => AMP + Diphosphate  (cytosol)
   Genes: A1Y9_RS01415 or WP_000127356.1
   Rhea 16612; KEGG R00190; MetaNetX MNXR95482

2. Guanine Phosphoribosyltransferase, EC 2.4.2.22, 2.4.2.7, 2.4.2.8
   Guanine + 5-Phospho-alpha-D-ribose 1-diphosphate => GMP + Diphosphate  (cytosol)
   Genes: A1Y9_RS03075 or A1Y9_RS02410
   Rhea 25427; KEGG R01229; MetaNetX MNXR100409

3. Hypoxanthine Phosphoribosyltransferase (Hypoxanthine), EC 2.4.2.8
   Hypoxanthine + 5-Phospho-alpha-D-ribose 1-diphosphate => IMP + Diphosphate  (cytosol)
   Genes: A1Y9_RS03075
   Rhea 17976; KEGG R01132; MetaNetX MNXR100752

4. uracil phosphoribosyltransferase, EC 2.4.2.9
   5-Phospho-alpha-D-ribose 1-diphosphate + uracil => Diphosphate + UMP  (cytosol)
   Genes: unknown gene and (A1Y9_RS14605 or WP_001295473.1)
   KEGG R00966; MetaNetX MNXR105142